filtered-Reactions.tbl (DriesClose/Validation-PaRMMoSaHN): menaquinol-11 biosynthesis
Organism: an organism or community that the file does not name
3 reactions and 1 gene.

1. rxn04674 (rxn04674_c0), EC 2.1.1.163
   S-Adenosyl-L-methionine + Demethylphylloquinone => H+ + S-Adenosyl-homocysteine + Vitamin K1  (cytosol)
   Genes: MAHDIM_09405

2. S-adenosylmethione:2-demthylmenaquinole methyltransferase (menaquinone 8) (rxn08130_c0), EC 2.1.1.163
   S-Adenosyl-L-methionine + 2-Demethylmenaquinol 8 => H+ + S-Adenosyl-homocysteine + Menaquinol 8  (cytosol)
   Genes: MAHDIM_09405

3. RXN-9220 (rxn25456_c0), EC 2.1.1.163
   S-Adenosyl-L-methionine + 2-[(2E,6E,10E,14E,18E)-3,7,11,15,19,23-hexamethyltetracosa-2,6,10,14,18,22-hexaen-1-yl]naphthalene-1,4-diol => H+ + S-Adenosyl-homocysteine + Menaquinol6  (cytosol)
   Genes: MAHDIM_09405